Cardiolipin Biosynthesis CL(i-13:0/a-15:0/i-15:0/i-16:0) (SMP0055758, PW056675)

Organism: Homo sapiens
Category: Metabolite Pathway / Disease

Summary
Cardiolipin (CL) is an important component of the inner mitochondrial membrane where it constitutes about 20% of the total lipid composition. It is essential for the optimal function of numerous enzymes that are involved in mitochondrial energy metabolism. (Wikipedia) Cardiolipin biosynthesis occurs mainly in the mitochondria, but there also exists an alternative synthesis route for CDP-diacylglycerol that takes place in the endoplasmic reticulum. This second route may supplement this pathway. All membrane-localized enzymes are coloured dark green in the image. First, dihydroxyacetone phosphate (or glycerone phosphate) from glycolysis is used by the cytosolic enzyme glycerol-3-phosphate dehydrogenase [NAD(+)] to synthesize sn-glycerol 3-phosphate. Second, the mitochondrial outer membrane enzyme glycerol-3-phosphate acyltransferase esterifies an acyl-group to the sn-1 position of sn-glycerol 3-phosphate to form 1-acyl-sn-glycerol 3-phosphate (lysophosphatidic acid or LPA). Third, the enzyme 1-acyl-sn-glycerol-3-phosphate acyltransferase converts LPA into phosphatidic acid (PA or 1,2-diacyl-sn-glycerol 3-phosphate) by esterifying an acyl-group to the sn-2 position of the glycerol backbone. PA is then transferred to the inner mitochondrial membrane to continue cardiolipin synthesis. Fourth, magnesium-dependent phosphatidate cytidylyltransferase catalyzes the conversion of PA into CDP-diacylglycerol. Fifth, CDP-diacylglycerol--glycerol-3-phosphate 3-phosphatidyltransferase synthesizes phosphatidylglycerophosphate (PGP). Sixth, phosphatidylglycerophosphatase and protein-tyrosine phosphatase dephosphorylates PGP to form phosphatidylglycerol (PG). Last, cardiolipin synthase catalyzes the synthesis of cardiolipin by transferring a phosphatidyl group from a second CDP-diacylglycerol to PG. It requires a divalent metal cation cofactor. Newly synthesized cardiolipins undergo remodeling, a process carried out by the enzyme tafazzin. A mutated tafazzin gene disrupts this post-synthetic remodeling and causes Barth syndrome (BTHS), an X-linked human disease (PMID: 16973164). BTHS patients seem to lack acyl specificity and consequently, many potential cardiolipin species can exist (PMID: 16226238).

Reactions and transport
1. NADH + Dihydroxyacetone phosphate + Hydrogen Ion => NAD + Glycerol 3-phosphate; catalyst: Glycerol-3-phosphate dehydrogenase [NAD(+)], cytoplasmic (GPD1)
2. Isotridecanoyl-CoA + Glycerol 3-phosphate => Coenzyme A + LPA(i-13:0/0:0); catalyst: Glycerol-3-phosphate acyltransferase 1, mitochondrial (GPAM)
3. LPA(i-13:0/0:0) + Anteisopentadecanoyl-CoA => Coenzyme A + PA(i-13:0/a-15:0); catalyst: 1-acyl-sn-glycerol-3-phosphate acyltransferase epsilon (AGPAT5)
4. Cytidine triphosphate + PA(i-13:0/a-15:0) => CDP-DG(i-13:0/a-15:0) + Pyrophosphate; catalyst: Phosphatidate cytidylyltransferase 2 (CDS2); EC 2.7.7.41
5. CDP-DG(i-13:0/a-15:0) + Glycerol 3-phosphate => PGP(i-13:0/a-15:0) + Cytidine monophosphate; catalyst: CDP-diacylglycerol--glycerol-3-phosphate 3-phosphatidyltransferase, mitochondrial (PGS1); EC 2.7.8.5
6. PGP(i-13:0/a-15:0) + Water => PG(i-13:0/a-15:0) + Phosphate; catalyst: Phosphatidylglycerophosphatase and protein-tyrosine phosphatase 1 (PTPMT1)
7. PG(i-13:0/a-15:0) + CDP-DG(i-15:0/i-16:0) => Cytidine monophosphate + CL(i-13:0/a-15:0/i-15:0/i-16:0); catalyst: Cardiolipin synthase (CRLS1)

Linked pathways
Glycolysis via Dihydroxyacetone phosphate

Proteins
Phosphatidate cytidylyltransferase 2 (CDS2, O95674); Cardiolipin synthase (CRLS1, Q9UJA2); CDP-diacylglycerol--glycerol-3-phosphate 3-phosphatidyltransferase, mitochondrial (PGS1, Q32NB8); Glycerol-3-phosphate acyltransferase 1, mitochondrial (GPAM, Q9HCL2); Glycerol-3-phosphate dehydrogenase [NAD(+)], cytoplasmic (GPD1, P21695); Phosphatidylglycerophosphatase and protein-tyrosine phosphatase 1 (PTPMT1, Q8WUK0); 1-acyl-sn-glycerol-3-phosphate acyltransferase epsilon (AGPAT5, Q9NUQ2)

Metabolites
Anteisopentadecanoyl-CoA; CDP-DG(i-13:0/a-15:0); CDP-DG(i-15:0/i-16:0); CL(i-13:0/a-15:0/i-15:0/i-16:0); Coenzyme A; Cytidine monophosphate; Cytidine triphosphate; Dihydroxyacetone phosphate; Glycerol 3-phosphate; Hydrogen Ion; Isotridecanoyl-CoA; LPA(i-13:0/0:0); NAD; NADH; PA(i-13:0/a-15:0); PG(i-13:0/a-15:0); PGP(i-13:0/a-15:0); Phosphate; Pyrophosphate; Water

References
PMID 16678169, PMID 21173190, PMID 22409430, PMID 18238778, PMID 16460752, PMID 24549054, PMID 7772607, PMID 14702039, PMID 17974005